# Butanoate metabolism - Pantoea sp. SO10
KEGG pathway pans00650
Organism: Pantoea sp. SO10 (Prokaryotes > Bacteria > Enterobacteria > Pantoea)
Derived from the reference map by orthology, which does not show that the pathway is active here.
Class: Metabolism > Carbohydrate metabolism

GABA (gamma-Aminobutyrate) shunt (module M00027, partly present):
1. L-Glutamate => 4-Aminobutanoate. Reaction R00261. No gene is listed for this step.
2. 4-Aminobutanoate <=> Succinate semialdehyde. 4-Aminobutanoate + 2-Oxoglutarate <=> Succinate semialdehyde + L-Glutamate (R01648, EC 2.6.1.19). Catalysed by 4-aminobutyrate aminotransferase: FCN45_13280, gabT (FCN45_19635).
3. Succinate semialdehyde => Succinate. Succinate semialdehyde + NAD+ + H2O <=> Succinate + NADH + H+ (R00713, EC 1.2.1.16, 1.2.1.24). Catalysed by succinate-semialdehyde dehydrogenase / glutarate-semialdehyde dehydrogenase: FCN45_07145, FCN45_17315; succinate-semialdehyde dehydrogenase: FCN45_21140. Alternatively: Succinate semialdehyde + NADP+ + H2O <=> Succinate + NADPH + H+ (R00714, EC 1.2.1.16, 1.2.1.79). Catalysed by succinate-semialdehyde dehydrogenase / glutarate-semialdehyde dehydrogenase: FCN45_07145, FCN45_17315; succinate-semialdehyde dehydrogenase: FCN45_21140.

Further reactions:
Succinate <=> Fumarate. Quinone + Succinate <=> Hydroquinone + Fumarate (R02164, EC 1.3.5.1). Catalysed by succinate dehydrogenase flavoprotein subunit: sdhA (FCN45_05845); succinate dehydrogenase iron-sulfur subunit: FCN45_05850; succinate dehydrogenase cytochrome b subunit: sdhC (FCN45_05835); succinate dehydrogenase membrane anchor subunit: sdhD (FCN45_05840).
(R)-Malate <=> Pyruvate. (R)-Malate + NAD+ <=> Pyruvate + CO2 + NADH + H+ (R00215, EC 1.1.1.83). Catalysed by tartrate dehydrogenase/decarboxylase / D-malate dehydrogenase: FCN45_15925.
Pyruvate => Acetyl-CoA. Acetyl-CoA + Formate <=> CoA + Pyruvate (R00212, EC 2.3.1.54). Catalysed by formate C-acetyltransferase: pflB (FCN45_06815).
Pyruvate => (S)-2-Acetolactate. (S)-2-Acetolactate + CO2 <=> 2 Pyruvate (R00226, EC 2.2.1.6). Catalysed by acetolactate synthase I/II/III large subunit: ilvI (FCN45_03345), FCN45_18650, alsS (FCN45_21550); acetolactate synthase I/III small subunit: ilvN (FCN45_03350); acetolactate synthase II small subunit: ilvM (FCN45_18645).
(S)-2-Acetolactate => (R)-Acetoin. (S)-2-Acetolactate <=> (R)-Acetoin + CO2 (R02948, EC 4.1.1.5). Catalysed by acetolactate decarboxylase: budA (FCN45_21555).
(R)-Acetoin <=> (R,R)-Butane-2,3-diol. (R,R)-Butane-2,3-diol + NAD+ <=> (R)-Acetoin + NADH + H+ (R02946, EC 1.1.1.4). Catalysed by meso-butanediol dehydrogenase / (S,S)-butanediol dehydrogenase / diacetyl reductase: FCN45_08440, FCN45_21545.
Diacetyl => (R)-Acetoin. (R)-Acetoin + NAD+ <=> Diacetyl + NADH + H+ (R02855, EC 1.1.1.303). Catalysed by meso-butanediol dehydrogenase / (S,S)-butanediol dehydrogenase / diacetyl reductase: FCN45_08440, FCN45_21545.
Diacetyl => (S)-Acetoin. Diacetyl + NADH + H+ <=> (S)-Acetoin + NAD+ (R09078, EC 1.1.1.304). Catalysed by meso-butanediol dehydrogenase / (S,S)-butanediol dehydrogenase / diacetyl reductase: FCN45_08440, FCN45_21545.
(S)-Acetoin <=> (S,S)-Butane-2,3-diol. (S,S)-Butane-2,3-diol + NAD+ <=> (S)-Acetoin + NADH + H+ (R03707, EC 1.1.1.76). Catalysed by meso-butanediol dehydrogenase / (S,S)-butanediol dehydrogenase / diacetyl reductase: FCN45_08440, FCN45_21545.
Pyruvate => Acetyl-CoA. 2 Reduced ferredoxin + Acetyl-CoA + CO2 + 2 H+ <=> 2 Oxidized ferredoxin + Pyruvate + CoA (R01196, EC 1.2.7.1). Catalysed by pyruvate-ferredoxin/flavodoxin oxidoreductase: nifJ (FCN45_10155).
Butanal => Butanoyl-CoA. Butanal + CoA + NAD+ <=> Butanoyl-CoA + NADH + H+ (R01172, EC 1.2.1.10). Catalysed by acetaldehyde dehydrogenase / alcohol dehydrogenase: adhE (FCN45_10555).
Crotonoyl-CoA <=> (S)-3-Hydroxybutanoyl-CoA. (S)-3-Hydroxybutanoyl-CoA <=> Crotonoyl-CoA + H2O (R03026, EC 4.2.1.17). Catalysed by 3-hydroxyacyl-CoA dehydrogenase / enoyl-CoA hydratase / 3-hydroxybutyryl-CoA epimerase: fadJ (FCN45_13470); 3-hydroxyacyl-CoA dehydrogenase / enoyl-CoA hydratase / 3-hydroxybutyryl-CoA epimerase / enoyl-CoA isomerase: fadB (FCN45_01015).
(S)-3-Hydroxybutanoyl-CoA <=> Acetoacetyl-CoA. (S)-3-Hydroxybutanoyl-CoA + NAD+ <=> Acetoacetyl-CoA + NADH + H+ (R01975, EC 1.1.1.35). Catalysed by 3-hydroxyacyl-CoA dehydrogenase / enoyl-CoA hydratase / 3-hydroxybutyryl-CoA epimerase: fadJ; 3-hydroxyacyl-CoA dehydrogenase / enoyl-CoA hydratase / 3-hydroxybutyryl-CoA epimerase / enoyl-CoA isomerase: fadB.
(S)-3-Hydroxybutanoyl-CoA <=> (R)-3-Hydroxybutanoyl-CoA (R03276, EC 5.1.2.3). Catalysed by 3-hydroxyacyl-CoA dehydrogenase / enoyl-CoA hydratase / 3-hydroxybutyryl-CoA epimerase: fadJ; 3-hydroxyacyl-CoA dehydrogenase / enoyl-CoA hydratase / 3-hydroxybutyryl-CoA epimerase / enoyl-CoA isomerase: fadB.
meso-2,3-Butanediol <=> (R)-Acetoin. meso-2,3-Butanediol + NAD+ <=> (R)-Acetoin + NADH + H+ (R10505, EC 1.1.1.-). Catalysed by meso-butanediol dehydrogenase / (S,S)-butanediol dehydrogenase / diacetyl reductase: FCN45_08440, FCN45_21545.
